Glutathione metabolism in Wolbachia sp.
Subsystem of Wolbachia sp. endosymbiont of Drosophila melanogaster (ModelSEED/ProjectNotebooks), a genome-scale metabolic model of Wolbachia sp.. It holds 3 reactions and 4 genes.
The model file names no subsystems; reactions are grouped by the subsystem or pathway that their identifiers have in BiGG, VMH, KEGG or MetaCyc, so a group may be only a fragment of its pathway.

1. membrane alanyl aminopeptidase (rxn00650), EC 3.4.11.1, 3.4.11.2, 3.4.11.23
   H2O + Cys-Gly <=> L-Cysteine + Glycine  (cytosol)
   Genes: peg_49 or peg_149

2. gamma-L-Glutamyl-L-cysteine:glycine ligase (ADP-forming) (rxn00351), EC 6.3.2.3
   ATP + gamma-Glutamylcysteine + Glycine => GSH + Phosphate + ADP + H+  (cytosol)
   Genes: peg_287

3. L-Glutamate:L-cysteine gamma-ligase (ADP-forming) (rxn00646), EC 6.3.2.2
   L-Cysteine + L-Glutamate + ATP => gamma-Glutamylcysteine + Phosphate + ADP + H+  (cytosol)
   Genes: GAP

Genes: peg_49, peg_149, GAP, peg_287